Pathway: Degradation of aromatic compounds - Stieleria magnilauensis
KEGG pathway smae01220
Organism: Stieleria magnilauensis (Prokaryotes > Bacteria > Planctomycetota > Stieleria)
Genes are placed on KEGG's reference pathway by orthology. The organism may not use every step.
Only part of this genome's gene assignments is listed here.
Class: Pathway map

[Reactions]
* cis,cis-Muconate <=> (S)-5-Oxo-2,5-dihydrofuran-2-acetate (R06989, EC 5.5.1.1). Catalysed by muconate cycloisomerase: catB (TBK1r_51900).
* 2-Oxocyclohexane-1-carbonyl-CoA => Pimeloyl-CoA. 2-Oxocyclohexane-1-carbonyl-CoA + H2O <=> Pimeloyl-CoA (R05592, EC 3.1.2.-). Catalysed by 2-ketocyclohexanecarboxyl-CoA hydrolase: menB (TBK1r_02140).
* 3-Methyl-cis,cis-hexadienedioate <=> 3-Methylmuconolactone (R09229, EC 5.5.1.1). Catalysed by muconate cycloisomerase: catB.
* 3,4-Dihydroxybenzoate => 3-Carboxy-cis,cis-muconate. 3,4-Dihydroxybenzoate + Oxygen <=> 3-Carboxy-cis,cis-muconate (R01631, EC 1.13.11.3). Catalysed by protocatechuate 3,4-dioxygenase, beta subunit: pcaH (TBK1r_12250).
* epsilon-Caprolactone => 6-Hydroxyhexanoic acid. epsilon-Caprolactone + H2O <=> 6-Hydroxyhexanoic acid (R03751, EC 3.1.1.17). Catalysed by gluconolactonase: gnl_1 (TBK1r_15470), gnl_2 (TBK1r_19720), gnl_4 (TBK1r_67240).
* 1-Hydroxymethylnaphthalene => 1-Naphthaldehyde. 1-Hydroxymethylnaphthalene + NAD+ <=> 1-Naphthaldehyde + NADH + H+ (R06917, EC 1.1.1.1). Catalysed by alcohol dehydrogenase, propanol-preferring: adh_2 (TBK1r_55030).
* (2-Naphthyl)methanol => 2-Naphthaldehyde. (2-Naphthyl)methanol + NAD+ <=> 2-Naphthaldehyde + NADH + H+ (R06927, EC 1.1.1.1). Catalysed by alcohol dehydrogenase, propanol-preferring: adh_2.
